# Citrate cycle (TCA cycle) - Burkholderia mallei 2000031063
KEGG pathway bmai00020
Organism: Burkholderia mallei 2000031063 (Prokaryotes > Bacteria > Betaproteobacteria > Burkholderia)
The steps and any description are KEGG's general ones. This genome's genes are matched to them by orthology.
Class: Metabolism > Carbohydrate metabolism

The citrate cycle (TCA cycle, Krebs cycle) is an important aerobic pathway for the final steps of the oxidation of carbohydrates and fatty acids. The cycle starts with acetyl-CoA, the activated form of acetate, derived from glycolysis and pyruvate oxidation for carbohydrates and from beta oxidation of fatty acids. The two-carbon acetyl group in acetyl-CoA is transferred to the four-carbon compound of oxaloacetate to form the six-carbon compound of citrate. In a series of reactions two carbons in citrate are oxidized to CO2 and the reaction pathway supplies NADH for use in the oxidative phosphorylation and other metabolic processes. The pathway also supplies important precursor metabolites including 2-oxoglutarate. At the end of the cycle the remaining four-carbon part is transformed back to oxaloacetate. According to the genome sequence data, many organisms seem to lack genes for the full cycle, but contain genes for specific segments.

Citrate cycle (TCA cycle, Krebs cycle) (module M00009, complete in this genome):
Step 1: Acetyl-CoA + Oxaloacetate <=> Citrate. Citrate + CoA <=> Acetyl-CoA + H2O + Oxaloacetate (R00351, EC 2.3.3.1, 2.3.3.5). Catalysed by citrate synthase: gltA (DM57_07275); 2-methylcitrate synthase: DM57_06680.
Step 2: Citrate <=> Isocitrate. Citrate <=> cis-Aconitate + H2O (R01325, EC 4.2.1.3). Catalysed by aconitate hydratase A / 2-methylisocitrate dehydratase: acnA (DM57_07220). Then: Isocitrate <=> cis-Aconitate + H2O (R01900, EC 4.2.1.3). Catalysed by aconitate hydratase A / 2-methylisocitrate dehydratase: acnA. Alternatively: Citrate <=> Isocitrate (R01324, EC 4.2.1.3). Catalysed by aconitate hydratase A / 2-methylisocitrate dehydratase: acnA.
Step 3: Isocitrate => 2-Oxoglutarate. Isocitrate + NADP+ <=> Oxalosuccinate + NADPH + H+ (R01899, EC 1.1.1.42). Catalysed by isocitrate dehydrogenase: DM57_2510. Then: Oxalosuccinate <=> 2-Oxoglutarate + CO2 (R00268, EC 1.1.1.42). Catalysed by isocitrate dehydrogenase: DM57_2510. Alternatively: Isocitrate + NADP+ <=> 2-Oxoglutarate + CO2 + NADPH + H+ (R00267, EC 1.1.1.42). Catalysed by isocitrate dehydrogenase: DM57_2510.
Step 4: 2-Oxoglutarate + Enzyme N6-(lipoyl)lysine => [Dihydrolipoyllysine-residue succinyltransferase] S-succinyldihydrolipoyllysine. 2-Oxoglutarate + Thiamin diphosphate <=> 3-Carboxy-1-hydroxypropyl-ThPP + CO2 (R00621, EC 1.2.4.2). Catalysed by 2-oxoglutarate dehydrogenase E1 component: sucA (DM57_159). Then: 3-Carboxy-1-hydroxypropyl-ThPP + Enzyme N6-(lipoyl)lysine <=> [Dihydrolipoyllysine-residue succinyltransferase] S-succinyldihydrolipoyllysine + Thiamin diphosphate (R03316, EC 1.2.4.2). Catalysed by 2-oxoglutarate dehydrogenase E1 component: sucA. Alternatively: 2-Oxoglutarate + Enzyme N6-(lipoyl)lysine <=> [Dihydrolipoyllysine-residue succinyltransferase] S-succinyldihydrolipoyllysine + CO2 (R01700, EC 1.2.4.2). Catalysed by 2-oxoglutarate dehydrogenase E1 component: sucA.
Step 5: [Dihydrolipoyllysine-residue succinyltransferase] S-succinyldihydrolipoyllysine <=> Succinyl-CoA + Enzyme N6-(dihydrolipoyl)lysine. Succinyl-CoA + Enzyme N6-(dihydrolipoyl)lysine <=> CoA + [Dihydrolipoyllysine-residue succinyltransferase] S-succinyldihydrolipoyllysine (R02570, EC 2.3.1.61). Catalysed by 2-oxoglutarate dehydrogenase E2 component (dihydrolipoamide succinyltransferase): DM57_160.
Step 6: Enzyme N6-(dihydrolipoyl)lysine <=> Enzyme N6-(lipoyl)lysine. Enzyme N6-(dihydrolipoyl)lysine + NAD+ <=> Enzyme N6-(lipoyl)lysine + NADH + H+ (R07618, EC 1.8.1.4). Catalysed by dihydrolipoyl dehydrogenase: DM57_06050, DM57_161, DM57_533.
Step 7: Succinyl-CoA <=> Succinate. ATP + Succinate + CoA <=> ADP + Orthophosphate + Succinyl-CoA (R00405, EC 6.2.1.5). Catalysed by succinyl-CoA synthetase alpha subunit: DM57_2300; succinyl-CoA synthetase beta subunit: sucC (DM57_2301). Alternatively: Succinyl-CoA + Acetate <=> Acetyl-CoA + Succinate (R10343, EC 2.8.3.18). Catalysed by succinyl-CoA:acetate CoA-transferase: DM57_07190.
Step 8: Succinate <=> Fumarate. Quinone + Succinate <=> Hydroquinone + Fumarate (R02164, EC 1.3.5.1). Catalysed by succinate dehydrogenase flavoprotein subunit: DM57_07260; succinate dehydrogenase iron-sulfur subunit: sdhB (DM57_06100), sdhB (DM57_07265); succinate dehydrogenase cytochrome b subunit: DM57_07250; succinate dehydrogenase membrane anchor subunit: DM57_07255.
Step 9: Fumarate <=> (S)-Malate. (S)-Malate <=> Fumarate + H2O (R01082, EC 4.2.1.2). Catalysed by fumarate hydratase, class I: DM57_07030; fumarate hydratase, class II: DM57_2518.
Step 10: (S)-Malate <=> Oxaloacetate. (S)-Malate + NAD+ <=> Oxaloacetate + NADH + H+ (R00342, EC 1.1.1.37). Catalysed by malate dehydrogenase: DM57_07240.

Pyruvate oxidation, pyruvate => acetyl-CoA (module M00307, complete in this genome):
Step 1: Pyruvate + Thiamin diphosphate => 2-(alpha-Hydroxyethyl)thiamine diphosphate. Pyruvate + Thiamin diphosphate <=> 2-(alpha-Hydroxyethyl)thiamine diphosphate + CO2 (R00014, EC 1.2.4.1). Catalysed by pyruvate dehydrogenase E1 component: DM57_07315, aceE (DM57_535).
Step 2: 2-(alpha-Hydroxyethyl)thiamine diphosphate + Enzyme N6-(lipoyl)lysine <=> [Dihydrolipoyllysine-residue acetyltransferase] S-acetyldihydrolipoyllysine + Thiamin diphosphate (R03270, EC 1.2.4.1). Catalysed by pyruvate dehydrogenase E1 component: DM57_07315, aceE.
Step 3: [Dihydrolipoyllysine-residue acetyltransferase] S-acetyldihydrolipoyllysine <=> Acetyl-CoA + Enzyme N6-(dihydrolipoyl)lysine. Acetyl-CoA + Enzyme N6-(dihydrolipoyl)lysine <=> CoA + [Dihydrolipoyllysine-residue acetyltransferase] S-acetyldihydrolipoyllysine (R02569, EC 2.3.1.12). Catalysed by pyruvate dehydrogenase E2 component (dihydrolipoyllysine-residue acetyltransferase): DM57_534.
- Alternative to steps 1-3: Pyruvate => Acetyl-CoA. Pyruvate + CoA + NAD+ <=> Acetyl-CoA + CO2 + NADH + H+ (R00209, EC 1.2.1.104). Catalysed by pyruvate dehydrogenase E1 component: DM57_07315, aceE; dihydrolipoyl dehydrogenase: DM57_06050, DM57_161, DM57_533; pyruvate dehydrogenase E2 component (dihydrolipoyllysine-residue acetyltransferase): DM57_534.
Step 4: Enzyme N6-(dihydrolipoyl)lysine <=> Enzyme N6-(lipoyl)lysine. Reaction R07618 (DM57_06050, DM57_161, DM57_533), as in step 6 of module M00009.

Further reactions:
- Oxaloacetate => Phosphoenolpyruvate. GTP + Oxaloacetate <=> GDP + Phosphoenolpyruvate + CO2 (R00431, EC 4.1.1.32). Catalysed by phosphoenolpyruvate carboxykinase (GTP): DM57_2809.
- Oxaloacetate => Phosphoenolpyruvate. ITP + Oxaloacetate <=> IDP + Phosphoenolpyruvate + CO2 (R00726, EC 4.1.1.32). Catalysed by phosphoenolpyruvate carboxykinase (GTP): DM57_2809.

Modules complete in this genome:
- Citrate cycle, first carbon oxidation, oxaloacetate => 2-oxoglutarate (M00010)
- Citrate cycle, second carbon oxidation, 2-oxoglutarate => oxaloacetate (M00011)
- Gluconeogenesis, oxaloacetate => fructose-6P (M00003)
- Citrate cycle (TCA cycle, Krebs cycle) (M00009)
- Pyruvate oxidation, pyruvate => acetyl-CoA (M00307)
- Methylcitrate cycle (M00982)
